# Cardiolipin Biosynthesis CL(18:1(9Z)/20:3(11Z,14Z,17Z)/16:1(9Z)/22:6(4Z,7Z,10Z,13Z,16Z,19Z)) (SMP0654178)

Organism: Rattus norvegicus
Category: Metabolite Pathway / Metabolic

## Summary
Cardiolipin (CL) is an important component of the inner mitochondrial membrane where it constitutes about 20% of the total lipid composition. It is essential for the optimal function of numerous enzymes that are involved in mitochondrial energy metabolism (Wikipedia). Cardiolipin biosynthesis occurs mainly in the mitochondria, but there also exists an alternative synthesis route for CDP-diacylglycerol that takes place in the endoplasmic reticulum. This second route may supplement this pathway. All membrane-localized enzymes are coloured dark green in the image. First, dihydroxyacetone phosphate (or glycerone phosphate) from glycolysis is used by the cytosolic enzyme glycerol-3-phosphate dehydrogenase [NAD(+)] to synthesize sn-glycerol 3-phosphate. Second, the mitochondrial outer membrane enzyme glycerol-3-phosphate acyltransferase esterifies an acyl-group to the sn-1 position of sn-glycerol 3-phosphate to form 1-acyl-sn-glycerol 3-phosphate (lysophosphatidic acid or LPA). Third, the enzyme 1-acyl-sn-glycerol-3-phosphate acyltransferase converts LPA into phosphatidic acid (PA or 1,2-diacyl-sn-glycerol 3-phosphate) by esterifying an acyl-group to the sn-2 position of the glycerol backbone. PA is then transferred to the inner mitochondrial membrane to continue cardiolipin synthesis. Fourth, magnesium-dependent phosphatidate cytidylyltransferase catalyzes the conversion of PA into CDP-diacylglycerol. Fifth, CDP-diacylglycerol--glycerol-3-phosphate 3-phosphatidyltransferase synthesizes phosphatidylglycerophosphate (PGP). Sixth, phosphatidylglycerophosphatase and protein-tyrosine phosphatase dephosphorylates PGP to form phosphatidylglycerol (PG). Last, cardiolipin synthase catalyzes the synthesis of cardiolipin by transferring a phosphatidyl group from a second CDP-diacylglycerol to PG. It requires a divalent metal cation cofactor.

## References
PMID 15057822, PMID 22673903, PMID 15489334, PMID 15632090